Degradation of aromatic compounds - Pedobacter sp. KBS0701
KEGG pathway pek01220
Organism: Pedobacter sp. KBS0701 (Prokaryotes > Bacteria > Bacteroidota > Pedobacter)
Projected from a reference pathway through KEGG orthologs, so not all of it need apply to this organism.
Class: Pathway map

Reactions
  Phenol => 4-Hydroxybenzoate. 4-Hydroxybenzoate <=> Phenol + CO2 (R01238, EC 4.1.1.61). Catalysed by flavin prenyltransferase: FFJ24_012440.
  epsilon-Caprolactone => 6-Hydroxyhexanoic acid. epsilon-Caprolactone + H2O <=> 6-Hydroxyhexanoic acid (R03751, EC 3.1.1.17). Catalysed by gluconolactonase: FFJ24_013185.
  1-Hydroxymethylnaphthalene => 1-Naphthaldehyde. 1-Hydroxymethylnaphthalene + NAD+ <=> 1-Naphthaldehyde + NADH + H+ (R06917, EC 1.1.1.1). Catalysed by S-(hydroxymethyl)glutathione dehydrogenase / alcohol dehydrogenase: FFJ24_016215; alcohol dehydrogenase, propanol-preferring: adhP (FFJ24_001340).
  (2-Naphthyl)methanol => 2-Naphthaldehyde. (2-Naphthyl)methanol + NAD+ <=> 2-Naphthaldehyde + NADH + H+ (R06927, EC 1.1.1.1). Catalysed by S-(hydroxymethyl)glutathione dehydrogenase / alcohol dehydrogenase: FFJ24_016215; alcohol dehydrogenase, propanol-preferring: adhP.
